Generated by homology with MetaCyc database (JunGeng/Microbiota-D3): 5-aminoimidazole ribonucleotide biosynthesis I
Organism: Lachnospiraceae bacterium 1 4 56FAA
3 reactions and 3 genes.

reaction | equation | compartment | EC | gene rule | PMID
GART-RXN: phosphoribosylglycinamide formyltransferase | N1-(5-phospho-beta-D-ribosyl)glycinamide + FORMYL-THF-GLU-N <=> N2-formyl-N1-(5-phospho-beta-D-ribosyl)glycinamide + H+ + H4PteGlun | system | 2.1.2.2 | WP_009267101.1 | -
AIRS-RXN: phosphoribosylformylglycinamidine cyclo-ligase;phosphoribosylformylglycinamide cyclo-ligase;phosphoribosylaminoimidazole synthetase | 2-(formamido)-N1-(5-phospho-beta-D-ribosyl)acetamidine + ATP => 5-amino-1-(5-phospho-beta-D-ribosyl)imidazole + ADP + H+ + phosphate | system | 6.3.3.1 | WP_044954738.1 | -
PRPPAMIDOTRANS-RXN: amidophosphoribosyltransferase;phosphoribosylpyrophosphate amidotransferase | 5-phospho-beta-D-ribosylamine + L-glutamate + diphosphate <=> L-glutamine + 5-phospho-alpha-D-ribose 1-diphosphate + H2O | system | 2.4.2.14 | WP_009267347.1 | -